Omega-3 fatty acid metabolism in Homo sapiens
Subsystem of blankName (saracardoso/Metabolic_Models), a genome-scale metabolic model of Homo sapiens. It holds 75 reactions and 53 genes.

1. MAR02472, EC 1.14.19.-
   H+ + linolenoyl-CoA + NADPH + O2 -> (6Z,9Z,12Z,15Z)-octadecatetraenoyl-CoA + 2 H2O + NADP+  (cytosol)
   Genes: FADS2 or FADS1 or FADS3

2. MAR02475, EC 2.3.1.199
   (6Z,9Z,12Z,15Z)-octadecatetraenoyl-CoA + H+ + malonyl-CoA -> 3-keto-eicosa-8,11,14,17-all-cis-tetraenoyl-CoA + CO2 + CoA  (cytosol)
   Genes: ELOVL5 or ELOVL1 or ELOVL4 or ELOVL3 or ELOVL7 or ELOVL6 or ELOVL2
   Evidence: PMID 10970790, 10970790

3. MAR02478, EC 1.1.1.330
   3-keto-eicosa-8,11,14,17-all-cis-tetraenoyl-CoA + H+ + NADPH -> 3(S)-hydroxy-all-cis-8,11,14,17-eicosatetraenoyl-CoA + NADP+  (cytosol)
   Genes: HSD17B12
   Evidence: PMID 10970790, 10970790

4. MAR02480, EC 4.2.1.134
   3(S)-hydroxy-all-cis-8,11,14,17-eicosatetraenoyl-CoA -> eicosa-(2E,8Z,11Z,14Z,17Z)-pentaenoyl-CoA + H2O  (cytosol)
   Genes: HACD3 or HIGD2A or HACD1 or HACD4 or HACD2
   Evidence: PMID 10970790, 10970790

5. MAR02482, EC 1.3.1.93
   eicosa-(2E,8Z,11Z,14Z,17Z)-pentaenoyl-CoA + H+ + NADPH -> (8Z,11Z,14Z,17Z)-eicosatetraenoyl-CoA + NADP+  (cytosol)
   Genes: TECR or TECRL
   Evidence: PMID 10970790, 10970790

6. MAR02484, EC 1.14.19.-
   (8Z,11Z,14Z,17Z)-eicosatetraenoyl-CoA + H+ + NADPH + O2 -> (5Z,8Z,11Z,14Z,17Z)-eicosapentaenoyl-CoA + 2 H2O + NADP+  (cytosol)
   Genes: FADS2 or FADS1 or FADS3

7. MAR02486, EC 2.3.1.199
   (5Z,8Z,11Z,14Z,17Z)-eicosapentaenoyl-CoA + H+ + malonyl-CoA -> 3-oxo-docosa-7,10,13,16,19-all-cis-pentaenoyl-CoA + CO2 + CoA  (cytosol)
   Genes: ELOVL5 or ELOVL1 or ELOVL4 or ELOVL3 or ELOVL7 or ELOVL6 or ELOVL2
   Evidence: PMID 10970790, 10970790

8. MAR02489, EC 1.1.1.330
   3-oxo-docosa-7,10,13,16,19-all-cis-pentaenoyl-CoA + H+ + NADPH -> 3(S)-hydroxy-docosa-7,10,13,16,19-all-cis-pentaenoyl-CoA + NADP+  (cytosol)
   Genes: HSD17B12
   Evidence: PMID 10970790, 10970790

9. MAR02491, EC 4.2.1.134
   3(S)-hydroxy-docosa-7,10,13,16,19-all-cis-pentaenoyl-CoA -> 2-trans-7,10,13,16,19-all-cis-docosahexaenoyl-CoA + H2O  (cytosol)
   Genes: HACD3 or HIGD2A or HACD1 or HACD4 or HACD2
   Evidence: PMID 10970790, 10970790

10. MAR02493, EC 1.3.1.93
   2-trans-7,10,13,16,19-all-cis-docosahexaenoyl-CoA + H+ + NADPH -> (7Z,10Z,13Z,16Z,19Z)-docosapentaenoyl-CoA + NADP+  (cytosol)
   Genes: TECR or TECRL
   Evidence: PMID 10970790, 10970790

11. MAR02495
   (7Z,10Z,13Z,16Z,19Z)-docosapentaenoyl-CoA + H+ + NADPH + O2 -> (4Z,7Z,10Z,13Z,16Z,19Z)-docosahexaenoyl-CoA + 2 H2O + NADP+  (cytosol) Closed in the default model.

12. MAR02497, EC 2.3.1.199
   (7Z,10Z,13Z,16Z,19Z)-docosapentaenoyl-CoA + H+ + malonyl-CoA -> 3-oxo-tetracosa-9,12,15,18,21-all-cis-pentaenoyl-CoA + CO2 + CoA  (cytosol)
   Genes: ELOVL5 or ELOVL1 or ELOVL4 or ELOVL3 or ELOVL7 or ELOVL6 or ELOVL2
   Evidence: PMID 10970790, 10970790

13. MAR02499, EC 1.1.1.330
   3-oxo-tetracosa-9,12,15,18,21-all-cis-pentaenoyl-CoA + H+ + NADPH -> 3(S)-hydroxy-tetracosa-9,12,15,18,21-all-cis-pentaenoyl-CoA + NADP+  (cytosol)
   Genes: HSD17B12
   Evidence: PMID 10970790, 10970790

14. MAR02501, EC 4.2.1.134
   3(S)-hydroxy-tetracosa-9,12,15,18,21-all-cis-pentaenoyl-CoA -> 2-trans-9,12,15,18,21-all-cis-tetracosahexaenoyl-CoA + H2O  (cytosol)
   Genes: HACD3 or HIGD2A or HACD1 or HACD4 or HACD2
   Evidence: PMID 10970790, 10970790

15. MAR02503, EC 1.3.1.93
   2-trans-9,12,15,18,21-all-cis-tetracosahexaenoyl-CoA + H+ + NADPH -> (9Z,12Z,15Z,18Z,21Z)-tetracosapentaenoyl-CoA + NADP+  (cytosol)
   Genes: TECR or TECRL
   Evidence: PMID 10970790, 10970790

16. MAR02505, EC 1.14.19.3
   (9Z,12Z,15Z,18Z,21Z)-tetracosapentaenoyl-CoA + H+ + NADH + O2 -> (6Z,9Z,12Z,15Z,18Z,21Z)-tetracosahexaenoyl-CoA + 2 H2O + NAD+  (cytosol)
   Genes: FADS2 or FADS1 or FADS3

17. MAR02515, EC 2.3.1.199
   (8Z,11Z,14Z,17Z)-eicosatetraenoyl-CoA + H+ + malonyl-CoA -> 3-oxo-docosa-10,13,16,19-all-cis-tetraenoyl-CoA + CO2 + CoA  (cytosol)
   Genes: ELOVL5 or ELOVL1 or ELOVL4 or ELOVL3 or ELOVL7 or ELOVL6 or ELOVL2
   Evidence: PMID 10970790, 10970790

18. MAR02516, EC 1.1.1.330
   3-oxo-docosa-10,13,16,19-all-cis-tetraenoyl-CoA + H+ + NADPH -> 3(S)-hydroxy-docosa-10,13,16,19-all-cis-tetraenoyl-CoA + NADP+  (cytosol)
   Genes: HSD17B12
   Evidence: PMID 10970790, 10970790

19. MAR02518, EC 4.2.1.134
   3(S)-hydroxy-docosa-10,13,16,19-all-cis-tetraenoyl-CoA -> H2O + trans,cis,cis,cis,cis-2,10,13,16,19-docosapentaenoyl-CoA  (cytosol)
   Genes: HACD3 or HIGD2A or HACD1 or HACD4 or HACD2
   Evidence: PMID 10970790, 10970790

20. MAR02520, EC 1.3.1.93
   H+ + NADPH + trans,cis,cis,cis,cis-2,10,13,16,19-docosapentaenoyl-CoA -> 10,13,16,19-docosatetraenoyl-CoA + NADP+  (cytosol)
   Genes: TECR or TECRL
   Evidence: PMID 10970790, 10970790

21. MAR02522, EC 2.3.1.199
   10,13,16,19-docosatetraenoyl-CoA + H+ + malonyl-CoA -> 3-oxo-tetracosa-12,15,18,21-all-cis-tetraenoyl-CoA + CO2 + CoA  (cytosol)
   Genes: ELOVL5 or ELOVL1 or ELOVL4 or ELOVL3 or ELOVL7 or ELOVL6 or ELOVL2
   Evidence: PMID 10970790, 10970790

22. MAR02524, EC 1.1.1.330
   3-oxo-tetracosa-12,15,18,21-all-cis-tetraenoyl-CoA + H+ + NADPH -> 3(S)-hydroxy-tetracosa-12,15,18,21-all-cis-tetraenoyl-CoA + NADP+  (cytosol)
   Genes: HSD17B12
   Evidence: PMID 10970790, 10970790

23. MAR02526, EC 4.2.1.134
   3(S)-hydroxy-tetracosa-12,15,18,21-all-cis-tetraenoyl-CoA -> H2O + trans,cis,cis,cis,cis-2,12,15,18,21-tetracosapentaenoyl-CoA  (cytosol)
   Genes: HACD3 or HIGD2A or HACD1 or HACD4 or HACD2
   Evidence: PMID 10970790, 10970790

24. MAR02528, EC 1.3.1.93
   H+ + NADPH + trans,cis,cis,cis,cis-2,12,15,18,21-tetracosapentaenoyl-CoA -> 12,15,18,21-tetracosatetraenoyl-CoA + NADP+  (cytosol)
   Genes: TECR or TECRL
   Evidence: PMID 10970790, 10970790

25. MAR02510, EC 1.3.3.6
   (6Z,9Z,12Z,15Z,18Z,21Z)-tetracosahexaenoyl-CoA + O2 -> delta2-THA-CoA + H2O2  (peroxisome)
   Genes: ACOX3 or ACOX1
   Evidence: PMID 11734209, 11734209

26. MAR02511, EC 4.2.1.17
   delta2-THA-CoA + H2O -> 3-hydroxy-THA-CoA  (peroxisome)
   Genes: HADHA and EHHADH and ECI1 and ECI2
   Evidence: PMID 11734209, 11734209

27. MAR02512, EC 1.1.1.35, 1.1.1.211
   3-hydroxy-THA-CoA + NAD+ -> 3-keto-THA-CoA + H+ + NADH  (peroxisome)
   Genes: ACAA1 and EHHADH and HSD17B4
   Evidence: PMID 11734209, 11734209

28. MAR02513, EC 2.3.1.16
   3-keto-THA-CoA + CoA -> (4Z,7Z,10Z,13Z,16Z,19Z)-docosahexaenoyl-CoA + acetyl-CoA  (peroxisome)
   Genes: ACAA1 and MYO5B
   Evidence: PMID 11734209, 11734209

29. MAR02530, EC 2.3.1.199
   H+ + linolenoyl-CoA + malonyl-CoA -> 3-oxoeicosa-cis,cis,cis-11,14,17-trienoyl-CoA + CO2 + CoA  (cytosol)
   Genes: ELOVL5 or ELOVL1 or ELOVL4 or ELOVL3 or ELOVL7 or ELOVL6 or ELOVL2
   Evidence: PMID 10970790, 10970790

30. MAR02533, EC 1.1.1.330
   3-oxoeicosa-cis,cis,cis-11,14,17-trienoyl-CoA + H+ + NADPH -> (3S)-hydroxy-eicosa-cis,cis,cis-11,14,17-trienoyl-CoA + NADP+  (cytosol)
   Genes: HSD17B12
   Evidence: PMID 10970790, 10970790

31. MAR02535, EC 4.2.1.134
   (3S)-hydroxy-eicosa-cis,cis,cis-11,14,17-trienoyl-CoA -> H2O + trans,cis,cis,cis-2,11,14,17-eicosatetraenoyl-CoA  (cytosol)
   Genes: HACD3 or HIGD2A or HACD1 or HACD4 or HACD2
   Evidence: PMID 10970790, 10970790

32. MAR02537, EC 1.3.1.93
   H+ + NADPH + trans,cis,cis,cis-2,11,14,17-eicosatetraenoyl-CoA -> (11Z,14Z,17Z)-eicosatrienoyl-CoA + NADP+  (cytosol)
   Genes: TECR or TECRL
   Evidence: PMID 10970790, 10970790

33. MAR02540, EC 2.3.1.199
   (11Z,14Z,17Z)-eicosatrienoyl-CoA + H+ + malonyl-CoA -> 3-oxo-docosa-13,16,19-all-cis-trienoyl-CoA + CO2 + CoA  (cytosol)
   Genes: ELOVL5 or ELOVL1 or ELOVL4 or ELOVL3 or ELOVL7 or ELOVL6 or ELOVL2
   Evidence: PMID 10970790, 10970790

34. MAR02541, EC 1.1.1.330
   3-oxo-docosa-13,16,19-all-cis-trienoyl-CoA + H+ + NADPH -> 3(S)-hydroxy-docosa-13,16,19-all-cis-trienoyl-CoA + NADP+  (cytosol)
   Genes: HSD17B12
   Evidence: PMID 10970790, 10970790

35. MAR02542, EC 4.2.1.134
   3(S)-hydroxy-docosa-13,16,19-all-cis-trienoyl-CoA -> H2O + trans,cis,cis,cis-2,13,16,19-docosatetraenoyl-CoA  (cytosol)
   Genes: HACD3 or HIGD2A or HACD1 or HACD4 or HACD2
   Evidence: PMID 10970790, 10970790

36. MAR02543, EC 1.3.1.93
   H+ + NADPH + trans,cis,cis,cis-2,13,16,19-docosatetraenoyl-CoA -> 13,16,19-docosatrienoyl-CoA + NADP+  (cytosol)
   Genes: TECR or TECRL
   Evidence: PMID 10970790, 10970790

37. MAR02544, EC 1.13.11.34
   EPA + O2 -> 5(S)-HpEPE  (cytosol)
   Genes: ALOX5
   Evidence: PMID 10617998

38. MAR02545
   5(S)-HEPE + H2O <-> 5(S)-HpEPE + 2 H+  (cytosol)
   Evidence: PMID 6330066

39. MAR02549
   5(S)-HpEPE <-> H2O + leukotriene A5  (cytosol)
   Evidence: PMID 8847485

40. MAR02550
   H2O + leukotriene A5 -> 5,12-dihydroxy-(6E)-LTB5  (cytosol)
   Evidence: PMID 8847485

41. MAR02551, EC 3.3.2.6
   H2O + leukotriene A5 <-> leukotriene B5  (cytosol)
   Genes: LTA4H
   Evidence: PMID 6330066, 6096400

42. MAR02553, EC 1.14.13.30
   H+ + leukotriene B5 + NADPH + O2 -> 20-hydroxy-LTB5 + H2O + NADP+  (cytosol)
   Genes: CYP4F11 or CYP4F22 or CYP4F2 or CYP4F8 or CYP4F3
   Evidence: PMID 8847485

43. MAR02552, EC 4.4.1.20
   GSH + leukotriene A5 <-> leukotriene C5  (cytosol)
   Genes: LTC4S
   Evidence: PMID 6096400, 6330066

44. MAR02556, EC 2.3.2.2
   H2O + leukotriene C5 <-> glutamate + leukotriene D5  (cytosol)
   Genes: GGT5 or GGT1 or GGTLC2 or GGT7 or GGT2P or GGT6 or GGTLC3
   Evidence: PMID 6096400, 6330066

45. MAR02546, EC 1.1.1.184
   5(S)-HEPE + NADP+ <-> 5-oxo-EPE + H+ + NADPH  (cytosol)
   Genes: DHRS4 or CBR1 or CBR3
   Evidence: PMID 8847485

46. MAR02548, EC 1.1.1.184
   5(S)-HEPE + NADP+ <-> 5-oxo-EPE + H+ + NADPH  (peroxisome)
   Genes: DHRS4 or CBR1 or CBR3
   Evidence: PMID 8847485

47. MAR02555, EC 1.14.13.30
   H+ + leukotriene B5 + NADPH + O2 -> 20-hydroxy-LTB5 + H2O + NADP+  (endoplasmic reticulum)
   Genes: CYP4F11 or CYP4F22 or CYP4F2 or CYP4F8 or CYP4F3
   Evidence: PMID 8847485

48. MAR02557, EC 1.14.99.1
   EPA + O2 -> 15(R)-HpEPE  (cytosol)
   Genes: PTGS2 or PTGS1
   Evidence: PMID 11034610

49. MAR02558
   15(R)-HpEPE -> 15(S)-HpEPE  (cytosol) Closed in the default model.

50. MAR02560
   15(R)-HEPE + H2O <-> 15(R)-HpEPE + 2 H+  (cytosol)

51. MAR02559
   15(S)-HEPE + H2O -> 15(S)-HpEPE + 2 H+  (cytosol)
   Evidence: PMID 11034610 Closed in the default model.

52. MAR02561, EC 1.13.11.34
   15(R)-HEPE + O2 -> 5(S),6(S)-epoxy-15(R)-HEPE + H2O  (cytosol)
   Genes: ALOX5

53. MAR02562, EC 3.3.2.9, 3.3.2.10
   5(S),6(S)-epoxy-15(R)-HEPE + H2O -> 15-epi-lipoxin B5  (cytosol)
   Genes: EPHX2 or EPHX1
   Evidence: PMID 11034610

54. MAR02563, EC 3.3.2.9, 3.3.2.10
   5(S),6(S)-epoxy-15(R)-HEPE + H2O -> 15-epi-lipoxin A5  (cytosol)
   Genes: EPHX2 or EPHX1
   Evidence: PMID 11034610

55. MAR02565, EC 1.13.11.34
   EPA + O2 -> 5(S)-HpEPE  (nucleus)
   Genes: ALOX5
   Evidence: PMID 10617998

56. MAR02566, EC 1.14.99.1
   EPA + O2 -> 15(R)-HpEPE  (nucleus)
   Genes: PTGS2 or PTGS1
   Evidence: PMID 11034610

57. MAR02567
   15(R)-HEPE + H2O <-> 15(R)-HpEPE + 2 H+  (nucleus)

58. MAR02568, EC 1.13.11.34
   15(R)-HEPE + O2 -> 5(S),6(S)-epoxy-15(R)-HEPE + H2O  (nucleus)
   Genes: ALOX5
   Evidence: PMID 11034610

59. MAR02570, EC 1.14.99.1
   EPA + O2 -> 15(R)-HpEPE  (endoplasmic reticulum)
   Genes: PTGS2 or PTGS1
   Evidence: PMID 11034610

60. MAR02571
   15(R)-HEPE + H2O <-> 15(R)-HpEPE + 2 H+  (endoplasmic reticulum)

61. MAR02572, EC 1.13.11.34
   15(R)-HEPE + O2 -> 5(S),6(S)-epoxy-15(R)-HEPE + H2O  (endoplasmic reticulum)
   Genes: ALOX5
   Evidence: PMID 11034610

62. MAR02573, EC 3.3.2.9, 3.3.2.10
   5(S),6(S)-epoxy-15(R)-HEPE + H2O -> 15-epi-lipoxin A5  (endoplasmic reticulum)
   Genes: EPHX2 or EPHX1
   Evidence: PMID 11034610

63. MAR02574, EC 3.3.2.9, 3.3.2.10
   5(S),6(S)-epoxy-15(R)-HEPE + H2O -> 15-epi-lipoxin B5  (endoplasmic reticulum)
   Genes: EPHX2 or EPHX1
   Evidence: PMID 11034610

64. MAR02576, EC 1.14.99.1
   EPA + O2 -> 15(R)-HpEPE  (peroxisome)
   Genes: PTGS2 or PTGS1
   Evidence: PMID 11034610

65. MAR02577
   15(R)-HEPE + H2O <-> 15(R)-HpEPE + 2 H+  (peroxisome)

66. MAR02578, EC 1.13.11.34
   15(R)-HEPE + O2 -> 5(S),6(S)-epoxy-15(R)-HEPE + H2O  (peroxisome)
   Genes: ALOX5

67. MAR02579, EC 3.3.2.9, 3.3.2.10
   5(S),6(S)-epoxy-15(R)-HEPE + H2O -> 15-epi-lipoxin A5  (peroxisome)
   Genes: EPHX2 or EPHX1
   Evidence: PMID 11034610

68. MAR02580, EC 3.3.2.9, 3.3.2.10
   5(S),6(S)-epoxy-15(R)-HEPE + H2O -> 15-epi-lipoxin B5  (peroxisome)
   Genes: EPHX2 or EPHX1
   Evidence: PMID 11034610

69. MAR02581, EC 1.14.99.1
   EPA + H+ + NADPH + 2 O2 -> H2O + NADP+ + PGH3  (cytosol)
   Genes: PTGS2 or PTGS1 or TBCB Closed in the default model.

70. MAR02583, EC 5.3.99.3
   PGH3 -> prostaglandin E3  (cytosol)
   Genes: PTGES3 or PTGES2 or PTGES
   Evidence: PMID 12234478 Closed in the default model.

71. MAR02582, EC 1.14.99.1
   EPA + H+ + NADPH + 2 O2 -> H2O + NADP+ + PGH3  (nucleus)
   Genes: PTGS2 or PTGS1 or TBCB Closed in the default model.

72. MAR02584, EC 5.3.99.3
   PGH3 -> prostaglandin E3  (nucleus)
   Genes: PTGES3 or PTGES2 or PTGES
   Evidence: PMID 12234478 Closed in the default model.

73. MAR02586, EC 1.13.11.34
   (18R)-HEPE + O2 -> 5,6-epoxy,(18R)-HEPE + H2O  (cytosol)
   Genes: ALOX5

74. MAR02587
   5,12,18R-TriHEPE <-> 5,6-epoxy,(18R)-HEPE + H2O  (cytosol)
   Evidence: PMID 11034610

75. MAR02588, EC 1.13.11.34
   (18R)-hydroxy-(5Z,8Z,11Z,14Z,16E)-eicosapentaenoic acid + O2 <-> 5,6-epoxy,(18R)-HEPE + H2O  (cytosol)
   Genes: ALOX5
   Evidence: PMID 11034610

Genes: FADS2, FADS1, FADS3, ELOVL5, ELOVL1, ELOVL4, ELOVL3, ELOVL7, ELOVL6, ELOVL2, HSD17B12, HACD3, HIGD2A, HACD1, HACD4, HACD2, TECR, TECRL, ACOX3, ACOX1, HADHA, EHHADH, ECI1, ECI2, ACAA1, HSD17B4, MYO5B, ALOX5, DHRS4, CBR1, CBR3, LTA4H, LTC4S, CYP4F11, CYP4F22, CYP4F2, CYP4F8, CYP4F3, GGT5, GGT1, GGTLC2, GGT7, GGT2P, GGT6, GGTLC3, PTGS2, PTGS1, EPHX2, EPHX1, TBCB, PTGES3, PTGES2, PTGES